One subsystem of SRR9222409.asm1 (Gibbons-Lab/2021_microbiome_course_data), a genome-scale metabolic model of an organism or community that the file does not name: 35 reactions and 33 genes.
The model file names no subsystems; reactions are grouped by the subsystem or pathway that their identifiers have in BiGG, VMH, KEGG or MetaCyc, so a group may be only a fragment of its pathway.

- ADP [cytosol] + 4 H+ [periplasm] + Phosphate [cytosol] <=> ATP [cytosol] + H2O [cytosol] + 3 H+ [cytosol]. ATP synthase (four protons for one ATP) (periplasm) (EC 3.6.3.14), encoded by (k141_76_1 and k141_76_8) or (k141_76_8 and k141_76_9) or (k141_76_1 and k141_76_8 and k141_76_9). MetaNetX MNXR96136.
- ATP [cytosol] + Calcium [extracellular space] + H2O [cytosol] => ADP [cytosol] + Calcium [cytosol] + H+ [cytosol] + Phosphate [cytosol]. Calcium transport via ABC system (EC 3.6.3.8), encoded by k141_93_193. Rhea 18105, 18106; MetaNetX MNXR96434.
- 2 Ferricytochrome c C42H52FeN8O6S2 [cytosol] + 2 H+ [cytosol] + Ubiquinol-8 [cytosol] => 2 Ferrocytochrome c C42H53FeN8O6S2 [cytosol] + 2 H+ [periplasm] + Ubiquinone-8 [cytosol]. Ubiquinol   cytochrome c reductase, no gene assigned. MetaNetX MNXR96964.
- 2 H+ [cytosol] + 0.5 O2 [cytosol] + Ubiquinol-8 [cytosol] => H2O [cytosol] + 2 H+ [extracellular space] + Ubiquinone-8 [cytosol]. Cytochrome oxidase bd (ubiquinol-8: 2 protons), encoded by k141_0_100 or k141_0_101. MetaNetX MNXR97031.
- 2 H+ [cytosol] + 0.5 O2 [cytosol] + Ubiquinol-8 [cytosol] => H2O [cytosol] + 2 H+ [periplasm] + Ubiquinone-8 [cytosol]. Cytochrome oxidase bd (ubiquinol-8: 2 protons) (periplasm), encoded by k141_0_101. MetaNetX MNXR97031.
- Glycerol 3-phosphate + Ubiquinone-8 => Dihydroxyacetone phosphate + Ubiquinol-8 in the cytosol. Glycerol-3-phosphate dehydrogenase (ubiquinone-8), encoded by k141_59_34 or k141_75_51. Rhea 28751, 28752; MetaNetX MNXR99880.
- 2-Demethylmenaquinone 8 + Glycerol 3-phosphate => 2-Demethylmenaquinol 8 + Dihydroxyacetone phosphate in the cytosol. Glycerol-3-phosphate dehydrogenase (demethylmenaquinone-8) (EC 1.1.99.5), encoded by k141_59_34. MetaNetX MNXR99882.
- D-Glucose [periplasm] + H2O [periplasm] + Ubiquinone-8 [cytosol] => D-Gluconate [periplasm] + H+ [periplasm] + Ubiquinol-8 [cytosol]. Glucose dehydrogenase (ubiquinone-8 as acceptor) (periplasm), no gene assigned. MetaNetX MNXR100177.
- Hydrogen [cytosol] + 2 H+ [cytosol] + Ubiquinone-8 [cytosol] => 2 H+ [periplasm] + Ubiquinol-8 [cytosol]. Hydrogenase (ubiquinone-8: 2 protons) (periplasm), encoded by (k141_75_56 and k141_75_57) or (k141_75_55 and k141_75_56 and k141_75_57). Rhea 29059, 29060; MetaNetX MNXR100753.
- 2-Demethylmenaquinone 8 [cytosol] + Hydrogen [cytosol] + 2 H+ [cytosol] => 2-Demethylmenaquinol 8 [cytosol] + 2 H+ [periplasm]. Hydrogenase (Demethylmenaquinone-8: 2 protons) (periplasm) (EC 1.18.99.1), encoded by (k141_75_56 and k141_75_57) or (k141_75_55 and k141_75_56 and k141_75_57). MetaNetX MNXR100755.
- D-Lactate + Ubiquinone-8 => Pyruvate + Ubiquinol-8 in the cytosol. D-lactate dehydrogenase, encoded by k141_102_73. Rhea 29079, 29080; MetaNetX MNXR101039.
- H2O + Pyruvate + Ubiquinone-8 => Acetate + CO2 + Ubiquinol-8 in the cytosol. Pyruvate oxidase, encoded by k141_24_8. Rhea 29167, 29168; MetaNetX MNXR103067.
- L-Lactate + Ubiquinone-8 => Pyruvate + Ubiquinol-8 in the cytosol. L-Lactate dehydrogenase (ubiquinone) (EC 1.1.2.3), encoded by k141_55_23. MetaNetX MNXR101273.
- 4 H+ [cytosol] + NADH [cytosol] + Ubiquinone-8 [cytosol] => 3 H+ [periplasm] + NAD+ [cytosol] + Ubiquinol-8 [cytosol]. NADH dehydrogenase (ubiquinone-8 & 3 protons) (periplasm) (EC 1.6.5.3), encoded by k141_24_57 or (k141_24_57 and k141_24_59). MetaNetX MNXR101864.
- 2-Demethylmenaquinone 8 [cytosol] + 4 H+ [cytosol] + NADH [cytosol] => 2-Demethylmenaquinol 8 [cytosol] + 3 H+ [periplasm] + NAD+ [cytosol]. NADH dehydrogenase (demethylmenaquinone-8 & 3 protons) (periplasm) (EC 1.6.5.3), encoded by k141_24_57 or (k141_24_57 and k141_24_59). MetaNetX MNXR101866.
- H+ + NADH + Ubiquinone-8 => NAD+ + Ubiquinol-8 in the cytosol. NADH dehydrogenase (ubiquinone-8 ), encoded by k141_24_57 or k141_59_52. Rhea 29107, 29108; MetaNetX MNXR101872.
- 2-Demethylmenaquinone 8 + H+ + NADH => 2-Demethylmenaquinol 8 + NAD+ in the cytosol. NADH dehydrogenase (demethylmenaquinone-8 & 0 protons), encoded by k141_24_57 or k141_59_52 or (k141_24_57 and k141_24_58). Rhea 30507, 30508; MetaNetX MNXR101876.
- H+ + NADPH + Ubiquinone-8 => NADP+ + Ubiquinol-8 in the cytosol. NADPH Quinone Reductase (Ubiquinone-8), encoded by k141_34_54 or k141_67_3. Rhea 29111, 29112; MetaNetX MNXR101891.
- 2-Demethylmenaquinone 8 + H+ + NADPH => 2-Demethylmenaquinol 8 + NADP+ in the cytosol. NADPH Quinone Reductase (2-Demethylmenaquinone-8), encoded by k141_34_54. Rhea 30511, 30512; MetaNetX MNXR101893.
- NAD+ + NADPH => NADH + NADP+ in the cytosol. NAD transhydrogenase (EC 1.6.1.1, 1.6.1.2, 1.6.1.3), encoded by k141_27_24 or k141_79_55. Rhea 11692, 11693; KEGG R00112; MetaNetX MNXR101898.
- 5 H+ + 3 NADH + Nitrite => 2 H2O + 3 NAD+ + Ammonium in the cytosol. Nitrite Reductase (NADH) (EC 1.7.1.15, 1.7.1.4), encoded by k141_79_113. Rhea 24628, 24629; KEGG R00787; MetaNetX MNXR102062.
- ATP + Phosphate => ADP + Diphosphate in the cytosol. Polyphosphate kinase, encoded by k141_93_184.
- ATP + Diphosphate => ADP + Inorganic triphosphate in the cytosol. Polyphosphate kinase, encoded by k141_93_184.
- 2 O2 + Ubiquinol-8 => 2 H+ + 2 Superoxide anion + Ubiquinone-8 in the cytosol. Quinol monooxygenase (Ubiquinol-8), no gene assigned. Rhea 29175, 29176; MetaNetX MNXR103392.
- FADH2 + Ubiquinone-8 => FAD + Ubiquinol-8 in the cytosol. Succinate dehyrdogenase, encoded by k141_79_24. MetaNetX MNXR104630.
- Ubiquinone-8 + Succinate => Fumarate + Ubiquinol-8 in the cytosol. Succinate dehydrogenase (irreversible), encoded by k141_82_55. Rhea 29187, 29188; MetaNetX MNXR99641.
- 2 H+ [periplasm] + NADH [cytosol] + NADP+ [cytosol] => 2 H+ [cytosol] + NAD+ [cytosol] + NADPH [cytosol]. NAD(P) transhydrogenase (periplasm) (EC 1.6.1.1), encoded by k141_79_55. MetaNetX MNXR104805.
- H+ + NADPH + Oxidized thioredoxin => NADP+ + Reduced thioredoxin in the cytosol. Thioredoxin reductase (NADPH) (EC 1.6.4.5, 1.8.1.9), encoded by k141_102_101 or k141_102_16 or k141_10_9 or k141_67_50 or (k141_102_16 and k141_67_50). KEGG R02016; MetaNetX MNXR104766.
- 2 H+ [cytosol] + Menaquinol 8 [cytosol] + 0.5 O2 [cytosol] => H2O [cytosol] + 2 H+ [periplasm] + Menaquinone 8 [cytosol]. Cytochrome oxidase bd (menaquinol-8: 2 protons) (periplasm), encoded by k141_0_101 or (k141_0_100 and k141_0_101 and k141_26_80 and k141_79_63). MetaNetX MNXR97032.
- Glycerol 3-phosphate + Menaquinone 8 => Dihydroxyacetone phosphate + Menaquinol 8 in the cytosol. Glycerol-3-phosphate dehydrogenase (menaquinone-8), encoded by k141_59_34 or k141_75_51. Rhea 29223, 29224; MetaNetX MNXR99881.
- Hydrogen [cytosol] + 2 H+ [cytosol] + Menaquinone 8 [cytosol] => 2 H+ [periplasm] + Menaquinol 8 [cytosol]. Hydrogenase (menaquinone8: 2 protons) (periplasm), encoded by (k141_75_56 and k141_75_57) or (k141_75_55 and k141_75_56 and k141_75_57). Rhea 29051, 29052; MetaNetX MNXR100754.
- L-Lactate + Menaquinone 8 => Menaquinol 8 + Pyruvate in the cytosol. L-Lactate dehydrogenase (menaquinone) (EC 1.1.2.3), encoded by k141_55_23. MetaNetX MNXR101275.
- H+ + Menaquinone 8 + NADH => Menaquinol 8 + NAD+ in the cytosol. NADH dehydrogenase (menaquinone-8 & 0 protons), encoded by k141_24_57 or k141_59_52 or (k141_24_57 and k141_24_58). Rhea 29243, 29244; MetaNetX MNXR101863.
- 4 H+ [cytosol] + Menaquinone 8 [cytosol] + NADH [cytosol] => 3 H+ [periplasm] + Menaquinol 8 [cytosol] + NAD+ [cytosol]. NADH dehydrogenase (menaquinone-8 & 3 protons) (periplasm) (EC 1.6.5.3), encoded by k141_24_57 or (k141_24_57 and k141_24_59). MetaNetX MNXR101865.
- H+ + Menaquinone 8 + NADPH => Menaquinol 8 + NADP+ in the cytosol. NADPH Quinone Reductase (Menaquinone-8), encoded by k141_34_54 or k141_93_43. Rhea 29115, 29116; MetaNetX MNXR101892.

Genes: k141_76_1, k141_76_8, k141_76_9, k141_93_193, k141_0_100, k141_0_101, k141_26_80, k141_79_63, k141_59_34, k141_75_51, k141_75_56, k141_75_57, k141_75_55, k141_102_73, k141_55_23, k141_24_57, k141_59_52, k141_24_58, k141_24_59, k141_34_54, k141_67_3, k141_93_43, k141_27_24, k141_79_55, k141_79_113, k141_24_8, k141_93_184, k141_79_24, k141_82_55, k141_102_101, k141_102_16, k141_10_9, k141_67_50

Subsystem: Oxidative Phosphorylation